Folate metabolism in Homo sapiens
Subsystem of blankName (saracardoso/Metabolic_Models), a genome-scale metabolic model of Homo sapiens. It holds 62 reactions and 18 genes.

1. MAR03925, EC 1.5.1.34
   dihydrobiopterin + H+ + NADH <=> NAD+ + tetrahydrobiopterin  (cytosol)
   Genes: QDPR
   Evidence: PMID 7317032

2. MAR04654, EC 1.5.1.3
   folate + NADH <=> dihydrofolate + NAD+  (cytosol)
   Genes: DHFR2 or DHFR
   Evidence: PMID 15153070, 1631094, 6882460

3. MAR04332, EC 1.5.1.3
   dihydrofolate + H+ + NADH <=> NAD+ + THF  (cytosol)
   Genes: DHFR2 or DHFR
   Evidence: PMID 15153070, 1631094, 6882460

4. MAR03972
   formaldehyde + THF => 5,10-methylene-THF + H2O  (cytosol) Closed in the default model.

5. MAR04442, EC 1.5.1.5
   5,10-methenyl-THF + NADPH <=> 5,10-methylene-THF + NADP+  (cytosol)
   Genes: MTHFD1
   Evidence: PMID 12937168, 14597174, 15033905, 16171773, 23838, 3053686, 8218174

6. MAR04446, EC 1.5.1.20
   5,10-methylene-THF + 2 H+ + NADPH => 5-methyl-THF + NADP+  (cytosol)
   Genes: MTHFR
   Evidence: PMID 7920641

7. MAR04448, EC 1.5.1.20
   5,10-methylene-THF + 2 H+ + NADH => 5-methyl-THF + NAD+  (cytosol)
   Genes: MTHFR
   Evidence: PMID 1119805, 2383427

8. MAR08144, EC 1.5.1.5
   5,10-methenyl-THF + NADH <=> 5,10-methylene-THF + NAD+  (cytosol)
   Genes: MTHFD1

9. MAR04333, EC 1.5.1.3
   dihydrofolate + H+ + NADPH <=> NADP+ + THF  (cytosol)
   Genes: DHFR2 or DHFR
   Evidence: PMID 15153070, 16171773, 1631094, 6882460, 962851

10. MAR04338, EC 3.5.4.9, 6.3.4.3
   ATP + formate + THF => 10-formyl-THF + ADP + Pi  (cytosol)
   Genes: MTHFD1
   Evidence: PMID 12024029, 16171773, 3053686

11. MAR04336, EC 1.5.1.6
   10-formyl-THF + H2O + NADP+ => CO2 + H+ + NADPH + THF  (cytosol)
   Genes: ALDH1L2 or ALDH1L1
   Evidence: PMID 10204077, 12065246, 2733692, 3196754 Closed in the default model.

12. MAR08108, EC 6.3.2.17
   4 ATP + 4 glutamate + THF => 4 ADP + 4 H+ + pentaglutamyl-folate(THF) + 4 Pi  (cytosol)
   Genes: FPGS Closed in the default model.

13. MAR08109, EC 6.3.2.17
   ATP + glutamate + pentaglutamyl-folate(THF) => ADP + H+ + hexaglutamyl-folate(THF) + Pi  (cytosol)
   Genes: FPGS Closed in the default model.

14. MAR08110, EC 6.3.2.17
   ATP + glutamate + hexaglutamyl-folate(THF) => ADP + H+ + heptaglutamyl-folate(THF) + Pi  (cytosol)
   Genes: FPGS Closed in the default model.

15. MAR04503, EC 3.5.4.9
   10-formyl-THF + H+ <=> 5,10-methenyl-THF + H2O  (cytosol)
   Genes: MTHFD1
   Evidence: PMID 12937168, 16171773, 3053686

16. MAR03929, EC 4.3.1.4
   5,10-methenyl-THF + NH3 => 5-formiminotetrahydrofolate + H+  (cytosol)
   Genes: FTCD
   Evidence: PMID 10673422, 10773664, 14697341, 15272307, 7050870 Closed in the default model.

17. MAR07908, EC 6.3.2.17
   10-formyl-THF + 4 ATP + 4 glutamate => 10-formyl-THF-glu(5) + 4 ADP + 4 H+ + 4 Pi  (cytosol)
   Genes: FPGS Closed in the default model.

18. MAR07910, EC 6.3.2.17
   10-formyl-THF-glu(5) + ATP + glutamate => 10-formyl-THF-glu(6) + ADP + H+ + Pi  (cytosol)
   Genes: FPGS Closed in the default model.

19. MAR07912, EC 6.3.2.17
   10-formyl-THF-glu(6) + ATP + glutamate => 10-formyl-THF-glu(7) + ADP + H+ + Pi  (cytosol)
   Genes: FPGS Closed in the default model.

20. MAR04655, EC 1.5.1.3
   folate + NADPH <=> dihydrofolate + NADP+  (cytosol)
   Genes: DHFR2 or DHFR
   Evidence: PMID 15153070, 16171773, 1631094, 4396284, 6882460, 962851

21. MAR08105, EC 6.3.2.17
   4 ATP + dihydrofolate + 4 glutamate => 4 ADP + 4 H+ + pentaglutamyl-folate(DHF) + 4 Pi  (cytosol)
   Genes: FPGS

22. MAR08106, EC 6.3.2.17
   ATP + glutamate + pentaglutamyl-folate(DHF) => ADP + H+ + hexaglutamyl-folate(DHF) + Pi  (cytosol)
   Genes: FPGS

23. MAR08107, EC 6.3.2.17
   ATP + glutamate + hexaglutamyl-folate(DHF) => ADP + H+ + heptaglutamyl-folate(DHF) + Pi  (cytosol)
   Genes: FPGS

24. MAR04656, EC 1.5.1.3
   folate + NADPH => dihydrofolate + NADP+  (mitochondria)
   Genes: DHFR2 or DHFR
   Evidence: PMID 15153070, 16171773, 1631094, 4396284, 6882460, 962851

25. MAR04335, EC 1.5.1.3
   dihydrofolate + H+ + NADPH <=> NADP+ + THF  (mitochondria)
   Genes: DHFR2 or DHFR
   Evidence: PMID 15153070, 16171773, 1631094, 6882460, 962851

26. MAR03923, EC 1.8.1.4, 2.1.2.10
   glycine + NAD+ + THF => 5,10-methylene-THF + CO2 + H+ + NADH + NH3  (mitochondria)
   Genes: DLD and GCSH and AMT and GLDC
   Evidence: PMID 7916605

27. MAR04440, EC 1.5.1.15
   5,10-methenyl-THF + NADH <=> 5,10-methylene-THF + NAD+  (mitochondria)
   Genes: MTHFD2 or MTHFD2L
   Evidence: PMID 12024029, 1392622, 16171773, 3258307, 8218174

28. MAR04444, EC 1.5.1.5
   5,10-methenyl-THF + NADPH <=> 5,10-methylene-THF + NADP+  (mitochondria)
   Genes: MTHFD2 or MTHFD1 or MTHFD1L
   Evidence: PMID 12937168, 14597174, 15033905, 16171773, 23838, 3053686, 8218174

29. MAR04340, EC 3.5.4.9, 6.3.4.3
   ATP + formate + THF => 10-formyl-THF + ADP + Pi  (mitochondria)
   Genes: MTHFD2 or MTHFD1L or MTHFD2L
   Evidence: PMID 12024029, 16171773, 3053686

30. MAR04505, EC 3.5.4.9
   10-formyl-THF + H+ <=> 5,10-methenyl-THF + H2O  (mitochondria)
   Genes: MTHFD2 or MTHFD1L or MTHFD2L
   Evidence: PMID 12937168, 16171773, 3053686

31. MAR04665, EC 2.1.2.10
   5,10-methenyl-THF + H2O => 5-formyl-THF + H+  (mitochondria)
   Genes: DLD and GCSH and AMT and GLDC
   Evidence: PMID 7916605

32. MAR04666, EC 6.3.3.2
   5-formyl-THF + ATP => 5,10-methenyl-THF + ADP + Pi  (mitochondria)
   Genes: MTHFS
   Evidence: PMID 12207015, 12764149, 8522195

33. MAR07909, EC 6.3.2.17
   10-formyl-THF + 4 ATP + 4 glutamate => 10-formyl-THF-glu(5) + 4 ADP + 4 H+ + 4 Pi  (mitochondria)
   Genes: FPGS

34. MAR07911, EC 6.3.2.17
   10-formyl-THF-glu(5) + ATP + glutamate => 10-formyl-THF-glu(6) + ADP + H+ + Pi  (mitochondria)
   Genes: FPGS

35. MAR07913, EC 6.3.2.17
   10-formyl-THF-glu(6) + ATP + glutamate => 10-formyl-THF-glu(7) + ADP + H+ + Pi  (mitochondria)
   Genes: FPGS

36. MAR08115, EC 6.3.2.17
   4 ATP + 4 glutamate + THF => 4 ADP + 4 H+ + pentaglutamyl-folate(THF) + 4 Pi  (mitochondria)
   Genes: FPGS

37. MAR08116, EC 6.3.2.17
   ATP + glutamate + pentaglutamyl-folate(THF) => ADP + H+ + hexaglutamyl-folate(THF) + Pi  (mitochondria)
   Genes: FPGS

38. MAR08117, EC 6.3.2.17
   ATP + glutamate + hexaglutamyl-folate(THF) => ADP + H+ + heptaglutamyl-folate(THF) + Pi  (mitochondria)
   Genes: FPGS

39. MAR08112, EC 6.3.2.17
   4 ATP + dihydrofolate + 4 glutamate => 4 ADP + 4 H+ + pentaglutamyl-folate(DHF) + 4 Pi  (mitochondria)
   Genes: FPGS

40. MAR08113, EC 6.3.2.17
   ATP + glutamate + pentaglutamyl-folate(DHF) => ADP + H+ + hexaglutamyl-folate(DHF) + Pi  (mitochondria)
   Genes: FPGS

41. MAR08114, EC 6.3.2.17
   ATP + glutamate + hexaglutamyl-folate(DHF) => ADP + H+ + heptaglutamyl-folate(DHF) + Pi  (mitochondria)
   Genes: FPGS

42. MAR09726, EC 2.1.2.5
   5-formyl-THF + glutamate => H+ + THF + N-formyl-L-glutamate  (cytosol)
   Genes: FTCD Closed in the default model.

43. MAR07922, EC 3.4.19.9
   10-formyl-THF-glu(7) + H2O => 10-formyl-THF-glu(6) + glutamate  (extracellular)
   Genes: GGH

44. MAR07921, EC 3.4.19.9
   10-formyl-THF-glu(6) + H2O => 10-formyl-THF-glu(5) + glutamate  (extracellular)
   Genes: GGH

45. MAR07920, EC 3.4.19.9
   10-formyl-THF-glu(5) + 4 H2O => 10-formyl-THF + 4 glutamate  (extracellular)
   Genes: GGH

46. MAR07925, EC 3.4.19.9
   10-formyl-THF-glu(7) + H2O => 10-formyl-THF-glu(6) + glutamate  (lysosome)
   Genes: GGH

47. MAR07919, EC 3.4.19.9
   10-formyl-THF-glu(6) + H2O => 10-formyl-THF-glu(5) + glutamate  (lysosome)
   Genes: GGH

48. MAR07916, EC 3.4.19.9
   10-formyl-THF-glu(5) + 4 H2O => 10-formyl-THF + 4 glutamate  (lysosome)
   Genes: GGH

49. MAR08139, EC 3.4.19.9
   H2O + heptaglutamyl-folate(DHF) => glutamate + hexaglutamyl-folate(DHF)  (extracellular)
   Genes: GGH

50. MAR08135, EC 3.4.19.9
   H2O + hexaglutamyl-folate(DHF) => glutamate + pentaglutamyl-folate(DHF)  (extracellular)
   Genes: GGH

51. MAR08129, EC 3.4.19.9
   4 H2O + pentaglutamyl-folate(DHF) => dihydrofolate + 4 glutamate  (extracellular)
   Genes: GGH

52. MAR08140, EC 3.4.19.9
   H2O + heptaglutamyl-folate(DHF) => glutamate + hexaglutamyl-folate(DHF)  (lysosome)
   Genes: GGH

53. MAR08136, EC 3.4.19.9
   H2O + hexaglutamyl-folate(DHF) => glutamate + pentaglutamyl-folate(DHF)  (lysosome)
   Genes: GGH

54. MAR08130, EC 3.4.19.9
   4 H2O + pentaglutamyl-folate(DHF) => dihydrofolate + 4 glutamate  (lysosome)
   Genes: GGH

55. MAR08141, EC 3.4.19.9
   H2O + heptaglutamyl-folate(THF) => glutamate + hexaglutamyl-folate(THF)  (extracellular)
   Genes: GGH

56. MAR08137, EC 3.4.19.9
   H2O + hexaglutamyl-folate(THF) => glutamate + pentaglutamyl-folate(THF)  (extracellular)
   Genes: GGH

57. MAR08132, EC 3.4.19.9
   4 H2O + pentaglutamyl-folate(THF) => 4 glutamate + THF  (extracellular)
   Genes: GGH

58. MAR08142, EC 3.4.19.9
   H2O + heptaglutamyl-folate(THF) => glutamate + hexaglutamyl-folate(THF)  (lysosome)
   Genes: GGH

59. MAR08138, EC 3.4.19.9
   H2O + hexaglutamyl-folate(THF) => glutamate + pentaglutamyl-folate(THF)  (lysosome)
   Genes: GGH

60. MAR08133, EC 3.4.19.9
   4 H2O + pentaglutamyl-folate(THF) => 4 glutamate + THF  (lysosome)
   Genes: GGH

61. MAR08143, EC 6.3.3.2
   5-formyl-THF + ATP => 5,10-methenyl-THF + ADP + Pi  (cytosol)
   Genes: MTHFS

62. MAR08758, EC 1.5.1.6
   formate + NAD+ => CO2 + NADH  (cytosol)
   Genes: ALDH1L2 or ALDH1L1 Closed in the default model.

Genes: DLD, GCSH, AMT, GLDC, QDPR, FTCD, DHFR2, DHFR, ALDH1L2, ALDH1L1, MTHFD1, MTHFD2, MTHFD1L, MTHFD2L, MTHFR, MTHFS, FPGS, GGH